Model Exported from COBRA Toolbox (emilpaulitz/PCM): Strigol biosynthesis
Organism: an organism or community that the file does not name
8 reactions and 4 genes.

reaction | equation | compartment | EC | gene rule | PMID
beta-carotene 9-cis-all-trans isomerase | beta-Carotene <-> 9-cis-beta-Carotene | chloroplast | 5.2.1.14 | AT1G03055 | -
9-cis-beta-carotene:O2 oxidoreductase (9',10'-cleaving) | O2, oxygen + 9-cis-beta-Carotene <-> 9-cis-10'-Apo-beta-carotenal + beta-Ionone | chloroplast | 1.13.11.68 | AT2G44990 | -
9-cis-10'-apo-beta-carotenal:O2 oxidoreductase (14,15-cleaving, carlactone-forming) | 2 O2, oxygen + 9-cis-10'-Apo-beta-carotenal <-> Carlactone + (2E,4E,6E)-7-Hydroxy-4-methylhepta-2,4,6-trienal | chloroplast | 1.13.11.69 | AT4G32810 | -
R13560 | Carlactone <-> (11R)-Carlactonoic acid | chloroplast | 1.14.-.- | AT2G26170 | -
R13563 | (11R)-Carlactonoic acid <-> 5-Deoxystrigol | chloroplast | - | AT1G03055 | -
R08990 | 5-Deoxystrigol <-> Strigol | chloroplast | 1.14.13.- | AT1G03055 | -
Strigol transporter | Strigol [chloroplast] -> Strigol [cytosol] | several | - | - | -
Boundary reactions, chloroplast, leaves the system: (2E,4E,6E)-7-Hydroxy-4-methylhepta-2,4,6-trienal.

Genes: AT1G03055, AT2G44990, AT4G32810, AT2G26170